AGORA2 Staphylococcus aureus subsp aureus 21334: Drug metabolism
Organism: Staphylococcus aureus subsp aureus 21334
4 reactions and 3 genes.

1. 5-aminosalicylic acid acetylation
   5-Aminosalicylic Acid (Mesalamine) [extracellular space] + Acetyl-CoA [cytosol] → N-Acetyl-5-Aminosalicylic Acid [extracellular space] + CoA [cytosol]
   Genes: 904768.3.396_49.peg

2. Glycerone Phosphate Phosphohydrolase (Fostamatinib)
   O2 [extracellular space] + R788 (Fostamatinib) [extracellular space] → CO2 [extracellular space] + H+ [cytosol] + phosphate [cytosol] + R406 [extracellular space]
   Genes: 904768.3.325.peg

3. Cytidine Deaminase (Gemcitabine)
   Gemcitabine + H2O + H+ → 2,2-Difluorodeoxyuridine + Ammonium  (cytosol)
   Genes: 904768.3.1249.peg

4. 5-aminosalicylic acid acetylation
   Acetyl-CoA [cytosol] + Isoniazid [extracellular space] ⇌ N-Acetylisoniazid [extracellular space] + CoA [cytosol]
   Genes: 904768.3.396_49.peg

Genes: 904768.3.396_49.peg, 904768.3.325.peg, 904768.3.1249.peg